BV (cumbof/muODE): ammonia assimilation cycle II
Organism: an organism or community that the file does not name
5 reactions and 7 genes.

1. glutamine synthetase, putative, EC 6.3.1.2
   ATP + NH3 + Undecaprenyl-diphospho-N-acetylmuramoyl-(N-acetylglucosamine)-L-alanyl-D-glutamyl-L-lysyl-D-alanyl-D-alanine => H+ + Phosphate + ADP + Undecaprenyl-diphospho-N-acetylmuramoyl-(N-acetylglucosamine)-L-alanyl-D-glutaminyl-L-lysyl-D-alanyl-D-alanine  (cytosol)
   Genes: CP000139_1_3605 or CP000139_1_4028

2. glutamine synthetase, putative, EC 6.3.1.2
   ATP + NH3 + Undecaprenyl-diphospho-N-acetylmuramoyl--N-acetylglucosamine-L-ala-D-glu-meso-2-6-diaminopimeloyl-D-ala-D-ala => H+ + Phosphate + ADP + Undecaprenyl-diphospho-N-acetylmuramoyl-(N-acetylglucosamine)-L-alanyl-D-glutaminyl-meso-2,6-diaminopimeloyl-D-alanyl-D-alanine  (cytosol)
   Genes: CP000139_1_3605 or CP000139_1_4028

3. L-Glutamate:NADP+ oxidoreductase (deaminating), EC 1.4.1.3, 1.4.1.4
   H2O + NADP + L-Glutamate <=> H+ + NADPH + 2-Oxoglutarate + NH3  (cytosol)
   Genes: ((CP000139_1_3665 or CP000139_1_4035) and CP000139_1_4034) or CP000139_1_250 or CP000139_1_256

4. L-Glutamate:ferredoxin oxidoreductase (transaminating), EC 1.4.7.1
   2 H+ + 2-Oxoglutarate + L-Glutamine + 2 Reducedferredoxin => 2 L-Glutamate + 2 Oxidizedferredoxin  (cytosol)
   Genes: CP000139_1_4034

5. L-Glutamate:ammonia ligase (ADP-forming), EC 6.3.1.2
   ATP + L-Glutamate + NH3 => H+ + Phosphate + ADP + L-Glutamine  (cytosol)
   Genes: CP000139_1_3605 or CP000139_1_4028

Genes: CP000139_1_3665, CP000139_1_4035, CP000139_1_4034, CP000139_1_250, CP000139_1_256, CP000139_1_3605, CP000139_1_4028